Glutamate metabolism in Pseudomonas putida KT2440
Subsystem of m9-EX_glc_e:7.44Context_Model (extrevaro/e-merlin), a genome-scale metabolic model of Pseudomonas putida KT2440. It holds 11 reactions and 12 genes.
The model file names no subsystems; reactions are grouped by the subsystem or pathway that their identifiers have in BiGG, VMH, KEGG or MetaCyc, so a group may be only a fragment of its pathway.

reaction | equation | compartment | EC | gene rule | PMID
Glutamate-5-semialdehyde dehydrogenase | L-Glutamate 5-phosphate + H+ + Nicotinamide adenine dinucleotide phosphate - reduced => L-Glutamate 5-semialdehyde + Nicotinamide adenine dinucleotide phosphate + Phosphate | cytosol | 1.2.1.41 | PP_4811 | -
Glutamate-5-semialdehyde dehydrogenase | L-Glutamate 5-phosphate + H+ + Nicotinamide adenine dinucleotide phosphate - reduced <=> L-Glutamate 5-semialdehyde + Nicotinamide adenine dinucleotide phosphate + Phosphate | cytosol | 1.2.1.41 | PP_4811 | -
Glutaminase | L-Glutamine + H2O => L-Glutamate + Ammonium | periplasm | 1.4.1.13, 1.4.7.1, 3.5.1.2 | PP_2453 | -
Glutamine synthetase | ATP C10H12N5O13P3 + L-Glutamate + Ammonium => ADP C10H12N5O10P2 + L-Glutamine + H+ + Phosphate | cytosol | 6.3.1.2 | PP_5046 | -
Glutamyl-tRNA(Gln) amidotransferase | ATP C10H12N5O13P3 + L-Glutamine + L-Glutamyl-tRNA(Gln) + H2O => ADP C10H12N5O10P2 + L-Glutamate + L-Glutaminyl-tRNA(Gln) + H+ + Phosphate | cytosol | 6.3.5.7 | PP_0930 and PP_0931 and PP_0932 | -
Gamma-glutamylcysteine synthetase | ATP C10H12N5O13P3 + L-Cysteine + L-Glutamate => ADP C10H12N5O10P2 + Gamma-L-Glutamyl-L-cysteine + H+ + Phosphate | cytosol | 6.3.2.2 | PP_0243 | -
Glutamate dehydrogenase  NAD | L-Glutamate + H2O + Nicotinamide adenine dinucleotide <=> 2-Oxoglutarate + H+ + Nicotinamide adenine dinucleotide - reduced + Ammonium | cytosol | 1.4.1.2, 1.4.1.3, 1.4.1.4 | PP_2080 | -
Glutamate dehydrogenase (NADP) | L-Glutamate + H2O + Nicotinamide adenine dinucleotide phosphate <=> 2-Oxoglutarate + H+ + Nicotinamide adenine dinucleotide phosphate - reduced + Ammonium | cytosol | 1.4.1.13, 1.4.1.3, 1.4.1.4 | PP_0675 | -
Glutamate synthase (NADPH) | 2-Oxoglutarate + L-Glutamine + H+ + Nicotinamide adenine dinucleotide phosphate - reduced => 2 L-Glutamate + Nicotinamide adenine dinucleotide phosphate | cytosol | 1.4.1.13 | PP_5075 and PP_5076 | -
Glutamine synthetase | ATP C10H12N5O13P3 + L-Glutamate + Ammonium => ADP C10H12N5O10P2 + L-Glutamine + H+ + Phosphate | cytosol | 6.3.1.2 | PP_5046 | -
Gamma-glutamylcysteine synthetase | ATP C10H12N5O13P3 + L-Cysteine + L-Glutamate => ADP C10H12N5O10P2 + Gamma-L-Glutamyl-L-cysteine + H+ + Phosphate | cytosol | 6.3.2.2 | PP_0243 or PP_3253 | -

Genes: PP_4811, PP_5046, PP_0930, PP_0931, PP_0932, PP_0243, PP_2080, PP_0675, PP_2453, PP_5075, PP_5076, PP_3253